Thiamine metabolism in an organism or community that the file does not name
Subsystem of S50_minglc_871_04-11-2021 (andreas-wagner-uzh/community-assembly-2022), a genome-scale metabolic model of an organism or community that the file does not name. It holds 3 reactions.
The model file names no subsystems; reactions are grouped by the subsystem or pathway that their identifiers have in BiGG, VMH, KEGG or MetaCyc, so a group may be only a fragment of its pathway.

1. thiamin phosphatase, extracellular
   H2O + thmmp → Phosphate + thm  (cytosol)

2. ATP:thiamin pyrophosphotransferase
   ATP + thm → AMP + TPP  (cytosol)

3. 1-Deoxy-D-xylulose-5-phosphate pyruvate-lyase (carboxylating)
   Pyruvate + Glyceraldehyde3-phosphate → CO2 + dxyl5p  (cytosol)